One carbon pool by folate in Gardnerella vaginalis
Subsystem of 2702.96 (emmamglass/Gardnerella_Pangenome), a genome-scale metabolic model of Gardnerella vaginalis. It holds 14 reactions and 10 genes.
The model file names no subsystems; reactions are grouped by the subsystem or pathway that their identifiers have in BiGG, VMH, KEGG or MetaCyc, so a group may be only a fragment of its pathway.
Gene identifiers with a prefix, such as lpil:LIP_0154, appear to be sequence matches in KEGG and can belong to other species.

1. 5-Formyltetrahydrofolate Cyclo-Ligase, EC 6.3.3.2
   5-Formyltetrahydrofolate + ATP → 5-10-Methenyltetrahydrofolate + ADP + Phosphate  (cytosol)
   Genes: lpil:LIP_0154 or snv:SPNINV200_19060

2. N2-Formyl-N1-(5-phospho-D-ribosyl)glycinamide formyltransferase, EC 2.1.2.2
   2 H+ + Tetrahydrofolate + N-Formyl-GAR ⇌ H2O + 5-10-Methenyltetrahydrofolate + GAR  (cytosol)
   Genes: bbf:BBB_1281

3. Methenyltetrahydrofolate Cyclohydrolase, EC 3.5.4.9
   H+ + 10-Formyltetrahydrofolate ⇌ H2O + 5-10-Methenyltetrahydrofolate  (cytosol)
   Genes: blj:BLD_0746

4. Methylenetetrahydrofolate Dehydrogenase (Nadp+), EC 1.5.1.5
   NADPH + 5-10-Methenyltetrahydrofolate ⇌ NADP + 5-10-Methylenetetrahydrofolate  (cytosol)
   Genes: blj:BLD_0746

5. 5-Methyltetrahydrofolate:Nad+ Oxidoreductase, EC 1.5.1.20
   NADH + H+ + 5-10-Methylenetetrahydrofolate ⇌ NAD + 5-Methyltetrahydrofolate  (cytosol)
   Genes: btp:D805_1096

6. 5,10-methylenetetrahydrofolate reductase (FADH)-(NADP), EC 1.5.1.20
   NADPH + H+ + 5-10-Methylenetetrahydrofolate ⇌ NADP + 5-Methyltetrahydrofolate  (cytosol)
   Genes: btp:D805_1096

7. 10-Formyltetrahydrofolate:L-methionyl-tRNA N-formyltransferase, EC 2.1.2.9
   10-Formyltetrahydrofolate + L-Methionyl-tRNA ⇌ Tetrahydrofolate + N-Formylmethionyl-tRNA + H+  (cytosol)
   Genes: thep:DYI95_004580 or tmr:Tmar_0918 or pdo:PSDT_1295

8. Formate--Tetrahydrofolate Ligase, EC 6.3.4.3
   Formate + ATP + Tetrahydrofolate ⇌ ADP + Phosphate + 10-Formyltetrahydrofolate  (cytosol)
   Genes: pdo:PSDT_0129

9. 5,6,7,8-Tetrahydrofolate:Nadp+ Oxidoreductase, EC 1.5.1.3
   Folate + 2 NADPH + 2 H+ ⇌ 2 NADP + Tetrahydrofolate  (cytosol)
   Genes: bbrj:B7017_1757

10. 5,6,7,8-tetrahydrofolate:NADP+ oxidoreductase, EC 1.5.1.3
   NADP + Tetrahydrofolate ⇌ NADPH + H+ + Dihydrofolate  (cytosol)
   Genes: bbrj:B7017_1757

11. Dihydrofolate:NAD+ oxidoreductase, EC 1.5.1.3
   NAD + Dihydrofolate ⇌ NADH + H+ + Folate  (cytosol)
   Genes: bbrj:B7017_1757

12. 5,6,7,8-Tetrahydrofolate:NAD+ oxidoreductase, EC 1.5.1.3
   2 NAD + Tetrahydrofolate ⇌ 2 NADH + 2 H+ + Folate  (cytosol)
   Genes: bbrj:B7017_1757

13. Dihydrofolate:NADP+ oxidoreductase, EC 1.5.1.3
   NADP + Dihydrofolate ⇌ NADPH + H+ + Folate  (cytosol)
   Genes: bbrj:B7017_1757

14. 5,6,7,8-Tetrahydrofolate:NAD+ oxidoreductase, EC 1.5.1.3
   NADH + H+ + Dihydrofolate ⇌ NAD + Tetrahydrofolate  (cytosol)
   Genes: bbrj:B7017_1757

Genes: thep:DYI95_004580, tmr:Tmar_0918, pdo:PSDT_1295, pdo:PSDT_0129, lpil:LIP_0154, snv:SPNINV200_19060, bbf:BBB_1281, blj:BLD_0746, btp:D805_1096, bbrj:B7017_1757